Cardiolipin Biosynthesis CL(18:2(9Z,12Z)/14:0/18:2(9Z,12Z)/20:2(11Z,14Z)) (PW299935)

Organism: Mus musculus
Category: Metabolic
Propagated by homology from PW218396

Summary:
Cardiolipin (CL) is an important component of the inner mitochondrial membrane where it constitutes about 20% of the total lipid composition. It is essential for the optimal function of numerous enzymes that are involved in mitochondrial energy metabolism (Wikipedia). Cardiolipin biosynthesis occurs mainly in the mitochondria, but there also exists an alternative synthesis route for CDP-diacylglycerol that takes place in the endoplasmic reticulum. This second route may supplement this pathway. All membrane-localized enzymes are coloured dark green in the image. First, dihydroxyacetone phosphate (or glycerone phosphate) from glycolysis is used by the cytosolic enzyme glycerol-3-phosphate dehydrogenase [NAD(+)] to synthesize sn-glycerol 3-phosphate. Second, the mitochondrial outer membrane enzyme glycerol-3-phosphate acyltransferase esterifies an acyl-group to the sn-1 position of sn-glycerol 3-phosphate to form 1-acyl-sn-glycerol 3-phosphate (lysophosphatidic acid or LPA). Third, the enzyme 1-acyl-sn-glycerol-3-phosphate acyltransferase converts LPA into phosphatidic acid (PA or 1,2-diacyl-sn-glycerol 3-phosphate) by esterifying an acyl-group to the sn-2 position of the glycerol backbone. PA is then transferred to the inner mitochondrial membrane to continue cardiolipin synthesis. Fourth, magnesium-dependent phosphatidate cytidylyltransferase catalyzes the conversion of PA into CDP-diacylglycerol. Fifth, CDP-diacylglycerol--glycerol-3-phosphate 3-phosphatidyltransferase synthesizes phosphatidylglycerophosphate (PGP). Sixth, phosphatidylglycerophosphatase and protein-tyrosine phosphatase dephosphorylates PGP to form phosphatidylglycerol (PG). Last, cardiolipin synthase catalyzes the synthesis of cardiolipin by transferring a phosphatidyl group from a second CDP-diacylglycerol to PG. It requires a divalent metal cation cofactor.

Reactions among these elements:
1. Dihydroxyacetone phosphate + NADH => Glycerol 3-phosphate + NAD; enzyme: Glycerol-3-phosphate dehydrogenase [NAD(+)], cytoplasmic (Gpd1)
2. Linoleoyl-CoA + Glycerol 3-phosphate => Coenzyme A + LysoPA(18:2(9Z,12Z)/0:0); enzyme: Glycerol-3-phosphate acyltransferase (Gpam), glycerol-3-phosphate acyltransferase

Proteins:
Glycerol-3-phosphate dehydrogenase [NAD(+)], cytoplasmic (Gpd1, P13707); Glycerol-3-phosphate dehydrogenase [NAD(+)], cytoplasmic (Gpd1, Q5DTS5); 1-Acyl-sn-glycerol-3-phosphate acyltransferase epsilon (Agpat5, Q9D1E8); 1-acyl-sn-glycerol-3-phosphate acyltransferase epsilon (Agpat5, Q8CGN6); Phosphatidate cytidylyltransferase 2 (Cds2, Q99L43); Phosphatidate cytidylyltransferase 2 (Cds2, Q6NSU1); CDP-diacylglycerol--glycerol-3-phosphate 3-phosphatidyltransferase, mitochondrial (Pgs1, Q8BHF7); CDP-diacylglycerol--glycerol-3-phosphate 3-phosphatidyltransferase, mitochondrial (Pgs1, Q8R4R7); Phosphatidylglycerophosphatase and protein-tyrosine phosphatase 1 (Ptpmt1, Q66GT5); Phosphatidylglycerophosphatase and protein-tyrosine phosphatase 1 (Ptpmt1, Q9D622); Glycerol-3-phosphate acyltransferase; Cardiolipin synthase

Genes in the diagram:
Gpam, Crls1

Metabolites:
Coenzyme A; Cytidine monophosphate; Cytidine triphosphate; Dihydroxyacetone phosphate; Glycerol 3-phosphate; Hydrogen Ion; Linoleoyl-CoA; LysoPA(18:2(9Z,12Z)/0:0); NAD; NADH; PA(18:2(9Z,12Z)/14:0); PG(16:0/16:0); Phosphate; Pyrophosphate; Tetradecanoyl-CoA ; Water